Fatty acid elongation in Streptococcus sp. HSISS2
Subsystem of 1316411.3 (emmamglass/PATHGENN), a genome-scale metabolic model of Streptococcus sp. HSISS2. It holds 9 reactions and 4 genes.
The model file names no subsystems; reactions are grouped by the subsystem or pathway that their identifiers have in BiGG, VMH, KEGG or MetaCyc, so a group may be only a fragment of its pathway.
Identifiers like dex:HWD60_13890 are KEGG genes, often of other species, which seem to stand in for this genome's matching genes.

1. Enoyl-Coa Hydratase (C8:0) (rxn34729_c), EC 4.2.1.17, 4.2.1.74
   (S)-Hydroxyoctanoyl-CoA ⇌ (2E)-Octenoyl-CoA + H2O  (cytosol)
   Genes: dex:HWD60_13890

2. Enoyl-Coa Hydratase (C6:0) (rxn34728_c), EC 4.2.1.-, 4.2.1.17, 4.2.1.74
   (S)-Hydroxyhexanoyl-CoA ⇌ (2E)-Hexenoyl-CoA + H2O  (cytosol)
   Genes: dex:HWD60_13890

3. Enoyl-Coa Hydratase (C14:0) (rxn34732_c), EC 4.2.1.17, 4.2.1.74
   (S)-3-Hydroxytetradecanoyl-CoA ⇌ (2E)-Tetradecenoyl-CoA + H2O  (cytosol)
   Genes: dex:HWD60_13890

4. Enoyl-Coa Hydratase (C12:0) (rxn34731_c), EC 4.2.1.17, 4.2.1.74
   (S)-3-Hydroxydodecanoyl-CoA ⇌ (2E)-Dodecenoyl-CoA + H2O  (cytosol)
   Genes: dex:HWD60_13890

5. Enoyl-Coa Hydratase (C10:0) (rxn34730_c), EC 4.2.1.17, 4.2.1.74
   (S)-Hydroxydecanoyl-CoA ⇌ (2E)-Decenoyl-CoA + H2O  (cytosol)
   Genes: dex:HWD60_13890

6. (3S)-3-Hydroxyacyl-CoA hydro-lyase (rxn06216_c), EC 4.2.1.-, 4.2.1.134, 4.2.1.17
   (S)-3-Hydroxyacyl-CoA ⇌ trans-2-Enoyl-CoA + H2O  (cytosol)
   Genes: dex:HWD60_13890

7. Enoyl-Coa Hydratase (C16:0) (rxn34733_c), EC 4.2.1.17, 4.2.1.74
   (S)-3-Hydroxyhexadecanoyl-CoA ⇌ (2E)-Hexadecenoyl-CoA + H2O  (cytosol)
   Genes: dex:HWD60_13890

8. Acetyl-Coa C-Acyltransferase, Putative / 3-Ketoacyl-Coa Thiolase, Putative (rxn19980_c), EC 2.3.1.16, 2.3.1.9
   Acetyl-CoA + Butyryl-CoA ⇌ 3-Oxohexanoyl-CoA + CoA  (cytosol)
   Genes: vtu:IX91_20220 or sez:Sez_1399

9. Palmitoyl-Coa Deacylase (rxn20503_c), EC 3.1.2.2, 3.1.2.22
   H2O + Palmitoyl-CoA → CoA + H+ + Palmitate  (cytosol)
   Genes: rst:ATY39_10555